Transport, Inner Membrane in an organism or community that the file does not name (part 2 of 2)
Subsystem of C2R02 (sirno/niche_expansion_data), a genome-scale metabolic model of an organism or community that the file does not name. It holds 170 reactions and 84 genes.
The model file names no subsystems; reactions are grouped by the subsystem or pathway that their identifiers have in BiGG, VMH, KEGG or MetaCyc, so a group may be only a fragment of its pathway.

98. Phosphatidate transport via ABC system (n-C14:1, periplasm)
   ATP [cytosol] + H2O [cytosol] + 1,2-ditetradec-7-enoyl-sn-glycerol 3-phosphate [cytosol] → ADP [cytosol] + H+ [cytosol] + Phosphate [cytosol] + 1,2-ditetradec-7-enoyl-sn-glycerol 3-phosphate [periplasm]
   Genes: SEED_fig_6666666_304726_peg_364 or SEED_fig_6666666_304726_peg_575

99. Phosphatidate transport via ABC system (n-C16:0, periplasm)
   ATP [cytosol] + H2O [cytosol] + 1,2-dihexadecanoyl-sn-glycerol 3-phosphate [cytosol] → ADP [cytosol] + H+ [cytosol] + Phosphate [cytosol] + 1,2-dihexadecanoyl-sn-glycerol 3-phosphate [periplasm]
   Genes: SEED_fig_6666666_304726_peg_364 or SEED_fig_6666666_304726_peg_575

100. Phosphatidate transport via ABC system (n-C16:1, periplasm)
   ATP [cytosol] + H2O [cytosol] + 1,2-dihexadec-9-enoyl-sn-glycerol 3-phosphate [cytosol] → ADP [cytosol] + H+ [cytosol] + Phosphate [cytosol] + 1,2-dihexadec-9-enoyl-sn-glycerol 3-phosphate [periplasm]
   Genes: SEED_fig_6666666_304726_peg_364 or SEED_fig_6666666_304726_peg_575

101. Phosphatidate transport via ABC system (n-C18:0, periplasm)
   ATP [cytosol] + H2O [cytosol] + 1,2-dioctadecanoyl-sn-glycerol 3-phosphate [cytosol] → ADP [cytosol] + H+ [cytosol] + Phosphate [cytosol] + 1,2-dioctadecanoyl-sn-glycerol 3-phosphate [periplasm]
   Genes: SEED_fig_6666666_304726_peg_364 or SEED_fig_6666666_304726_peg_575

102. Phosphatidate transport via ABC system (n-C18:1, periplasm)
   ATP [cytosol] + H2O [cytosol] + 1,2-dioctadec-11-enoyl-sn-glycerol 3-phosphate [cytosol] → ADP [cytosol] + H+ [cytosol] + Phosphate [cytosol] + 1,2-dioctadec-11-enoyl-sn-glycerol 3-phosphate [periplasm]
   Genes: SEED_fig_6666666_304726_peg_364 or SEED_fig_6666666_304726_peg_575

103. Phosphatidylethanolamine transport via ABC system (n-C12:0, periplasm)
   ATP [cytosol] + H2O [cytosol] + Phosphatidylethanolamine (didodecanoyl, n-C12:0) [cytosol] → ADP [cytosol] + H+ [cytosol] + Phosphate [cytosol] + Phosphatidylethanolamine (didodecanoyl, n-C12:0) [periplasm]
   Genes: SEED_fig_6666666_304726_peg_364 or SEED_fig_6666666_304726_peg_4475 or SEED_fig_6666666_304726_peg_575

104. Phosphatidylethanolamine transport via ABC system (n-C14:0, periplasm)
   ATP [cytosol] + H2O [cytosol] + Phosphatidylethanolamine (ditetradecanoyl, n-C14:0) [cytosol] → ADP [cytosol] + H+ [cytosol] + Phosphate [cytosol] + Phosphatidylethanolamine (ditetradecanoyl, n-C14:0) [periplasm]
   Genes: SEED_fig_6666666_304726_peg_364 or SEED_fig_6666666_304726_peg_575

105. Phosphatidylethanolamine transport via ABC system (n-C14:1, periplasm)
   ATP [cytosol] + H2O [cytosol] + Phosphatidylethanolamine (ditetradec-7-enoyl, n-C14:1) [cytosol] → ADP [cytosol] + H+ [cytosol] + Phosphate [cytosol] + Phosphatidylethanolamine (ditetradec-7-enoyl, n-C14:1) [periplasm]
   Genes: SEED_fig_6666666_304726_peg_364 or SEED_fig_6666666_304726_peg_575

106. Phosphatidylethanolamine transport via ABC system (n-C16:0, periplasm)
   ATP [cytosol] + H2O [cytosol] + Phosphatidylethanolamine (dihexadecanoyl, n-C16:0) [cytosol] → ADP [cytosol] + H+ [cytosol] + Phosphate [cytosol] + Phosphatidylethanolamine (dihexadecanoyl, n-C16:0) [periplasm]
   Genes: SEED_fig_6666666_304726_peg_364 or SEED_fig_6666666_304726_peg_4475 or SEED_fig_6666666_304726_peg_575

107. Phosphatidylethanolamine transport via ABC system (n-C16:1, periplasm)
   ATP [cytosol] + H2O [cytosol] + Phosphatidylethanolamine (dihexadec-9enoyl, n-C16:1) [cytosol] → ADP [cytosol] + H+ [cytosol] + Phosphate [cytosol] + Phosphatidylethanolamine (dihexadec-9enoyl, n-C16:1) [periplasm]
   Genes: SEED_fig_6666666_304726_peg_364 or SEED_fig_6666666_304726_peg_4475 or SEED_fig_6666666_304726_peg_575

108. Phosphatidylethanolamine transport via ABC system (n-C18:0, periplasm)
   ATP [cytosol] + H2O [cytosol] + Phosphatidylethanolamine (dioctadecanoyl, n-C18:0) [cytosol] → ADP [cytosol] + H+ [cytosol] + Phosphate [cytosol] + Phosphatidylethanolamine (dioctadecanoyl, n-C18:0) [periplasm]
   Genes: SEED_fig_6666666_304726_peg_364 or SEED_fig_6666666_304726_peg_4475 or SEED_fig_6666666_304726_peg_575

109. Phosphatidylethanolamine transport via ABC system (n-C18:1, periplasm)
   ATP [cytosol] + H2O [cytosol] + Phosphatidylethanolamine (dioctadec-11-enoyl, n-C18:1) [cytosol] → ADP [cytosol] + H+ [cytosol] + Phosphate [cytosol] + Phosphatidylethanolamine (dioctadec-11-enoyl, n-C18:1) [periplasm]
   Genes: SEED_fig_6666666_304726_peg_364 or SEED_fig_6666666_304726_peg_4475 or SEED_fig_6666666_304726_peg_575

110. Phosphatidylglycerol transport via ABC system (n-C12:0, periplasm)
   ATP [cytosol] + H2O [cytosol] + Phosphatidylglycerol (didodecanoyl, n-C12:0) [cytosol] → ADP [cytosol] + H+ [cytosol] + Phosphate [cytosol] + Phosphatidylglycerol (didodecanoyl, n-C12:0) [periplasm]
   Genes: SEED_fig_6666666_304726_peg_364 or SEED_fig_6666666_304726_peg_575

111. Phosphatidylglycerol transport via ABC system (n-C14:0, periplasm)
   ATP [cytosol] + H2O [cytosol] + Phosphatidylglycerol (ditetradecanoyl, n-C14:0) [cytosol] → ADP [cytosol] + H+ [cytosol] + Phosphate [cytosol] + Phosphatidylglycerol (ditetradecanoyl, n-C14:0) [periplasm]
   Genes: SEED_fig_6666666_304726_peg_364 or SEED_fig_6666666_304726_peg_575

112. Phosphatidylglycerol transport via ABC system (n-C14:1, periplasm)
   ATP [cytosol] + H2O [cytosol] + Phosphatidylglycerol (ditetradec-7-enoyl, n-C14:1) [cytosol] → ADP [cytosol] + H+ [cytosol] + Phosphate [cytosol] + Phosphatidylglycerol (ditetradec-7-enoyl, n-C14:1) [periplasm]
   Genes: SEED_fig_6666666_304726_peg_364 or SEED_fig_6666666_304726_peg_575

113. Phosphatidylglycerol transport via ABC system (n-C16:0, periplasm)
   ATP [cytosol] + H2O [cytosol] + Phosphatidylglycerol (dihexadecanoyl, n-C16:0) [cytosol] → ADP [cytosol] + H+ [cytosol] + Phosphate [cytosol] + Phosphatidylglycerol (dihexadecanoyl, n-C16:0) [periplasm]
   Genes: SEED_fig_6666666_304726_peg_364 or SEED_fig_6666666_304726_peg_575

114. Phosphatidylglycerol transport via ABC system (n-C16:1, periplasm)
   ATP [cytosol] + H2O [cytosol] + Phosphatidylglycerol (dihexadec-9-enoyl, n-C16:1) [cytosol] → ADP [cytosol] + H+ [cytosol] + Phosphate [cytosol] + Phosphatidylglycerol (dihexadec-9-enoyl, n-C16:1) [periplasm]
   Genes: SEED_fig_6666666_304726_peg_364 or SEED_fig_6666666_304726_peg_575

115. Phosphatidylglycerol transport via ABC system (n-C18:0, periplasm)
   ATP [cytosol] + H2O [cytosol] + Phosphatidylglycerol (dioctadecanoyl, n-C18:0) [cytosol] → ADP [cytosol] + H+ [cytosol] + Phosphate [cytosol] + Phosphatidylglycerol (dioctadecanoyl, n-C18:0) [periplasm]
   Genes: SEED_fig_6666666_304726_peg_364 or SEED_fig_6666666_304726_peg_575

116. Phosphatidylglycerol transport via ABC system (n-C18:1, periplasm)
   ATP [cytosol] + H2O [cytosol] + Phosphatidylglycerol (dioctadec-11-enoyl, n-C18:1) [cytosol] → ADP [cytosol] + H+ [cytosol] + Phosphate [cytosol] + Phosphatidylglycerol (dioctadec-11-enoyl, n-C18:1) [periplasm]
   Genes: SEED_fig_6666666_304726_peg_364 or SEED_fig_6666666_304726_peg_575

117. Phosphatidylglycerophosphate transport via ABC system (n-C12:0, periplasm)
   ATP [cytosol] + H2O [cytosol] + Phosphatidylglycerophosphate (didodecanoyl, n-C12:0) [cytosol] → ADP [cytosol] + H+ [cytosol] + Phosphate [cytosol] + Phosphatidylglycerophosphate (didodecanoyl, n-C12:0) [periplasm]
   Genes: SEED_fig_6666666_304726_peg_364 or SEED_fig_6666666_304726_peg_4475 or SEED_fig_6666666_304726_peg_575

118. Phosphatidylglycerophosphate transport via ABC system (n-C14:0, periplasm)
   ATP [cytosol] + H2O [cytosol] + Phosphatidylglycerophosphate (ditetradecanoyl, n-C14:0) [cytosol] → ADP [cytosol] + H+ [cytosol] + Phosphate [cytosol] + Phosphatidylglycerophosphate (ditetradecanoyl, n-C14:0) [periplasm]
   Genes: SEED_fig_6666666_304726_peg_364 or SEED_fig_6666666_304726_peg_575

119. Phosphatidylglycerophosphate transport via ABC system (n-C14:1, periplasm)
   ATP [cytosol] + H2O [cytosol] + Phosphatidylglycerophosphate (ditetradec-7-enoyl, n-C14:1) [cytosol] → ADP [cytosol] + H+ [cytosol] + Phosphate [cytosol] + Phosphatidylglycerophosphate (ditetradec-7-enoyl, n-C14:1) [periplasm]
   Genes: SEED_fig_6666666_304726_peg_364 or SEED_fig_6666666_304726_peg_575

120. Phosphatidylglycerophosphate transport via ABC system (n-C16:0, periplasm)
   ATP [cytosol] + H2O [cytosol] + Phosphatidylglycerophosphate (dihexadecanoyl, n-C16:0) [cytosol] → ADP [cytosol] + H+ [cytosol] + Phosphate [cytosol] + Phosphatidylglycerophosphate (dihexadecanoyl, n-C16:0) [periplasm]
   Genes: SEED_fig_6666666_304726_peg_364 or SEED_fig_6666666_304726_peg_4475 or SEED_fig_6666666_304726_peg_575

121. Phosphatidylglycerophosphate transport via ABC system (n-C16:1, periplasm)
   ATP [cytosol] + H2O [cytosol] + Phosphatidylglycerophosphate (dihexadec-9-enoyl, n-C16:1) [cytosol] → ADP [cytosol] + H+ [cytosol] + Phosphate [cytosol] + Phosphatidylglycerophosphate (dihexadec-9-enoyl, n-C16:1) [periplasm]
   Genes: SEED_fig_6666666_304726_peg_364 or SEED_fig_6666666_304726_peg_4475 or SEED_fig_6666666_304726_peg_575

122. Phosphatidylglycerophosphate transport via ABC system (n-C18:0, periplasm)
   ATP [cytosol] + H2O [cytosol] + Phosphatidylglycerophosphate (dioctadecanoyl, n-C18:0) [cytosol] → ADP [cytosol] + H+ [cytosol] + Phosphate [cytosol] + Phosphatidylglycerophosphate (dioctadecanoyl, n-C18:0) [periplasm]
   Genes: SEED_fig_6666666_304726_peg_364 or SEED_fig_6666666_304726_peg_4475 or SEED_fig_6666666_304726_peg_575

123. Phosphatidylglycerophosphate transport via ABC system (n-C18:1, periplasm)
   ATP [cytosol] + H2O [cytosol] + Phosphatidylglycerophosphate (dioctadec-11-enoyl, n-C18:1) [cytosol] → ADP [cytosol] + H+ [cytosol] + Phosphate [cytosol] + Phosphatidylglycerophosphate (dioctadec-11-enoyl, n-C18:1) [periplasm]
   Genes: SEED_fig_6666666_304726_peg_364 or SEED_fig_6666666_304726_peg_4475 or SEED_fig_6666666_304726_peg_575

124. Protoheme transport via ABC system (periplasm), EC 3.6.3.41
   ATP [cytosol] + H2O [cytosol] + Protoheme [cytosol] → ADP [cytosol] + H+ [cytosol] + Phosphate [cytosol] + Protoheme [periplasm]
   Genes: SEED_fig_6666666_304726_peg_2331 or (SEED_fig_6666666_304726_peg_2331 and SEED_fig_6666666_304726_peg_2333) or (SEED_fig_6666666_304726_peg_2332 and SEED_fig_6666666_304726_peg_2333) or (SEED_fig_6666666_304726_peg_1263 and SEED_fig_6666666_304726_peg_1264 and SEED_fig_6666666_304726_peg_1265) or (SEED_fig_6666666_304726_peg_2329 and SEED_fig_6666666_304726_peg_2330 and SEED_fig_6666666_304726_peg_2331) or (SEED_fig_6666666_304726_peg_2331 and SEED_fig_6666666_304726_peg_2332 and SEED_fig_6666666_304726_peg_2333)

125. H+/Propionate symporter (periplasm)
   H+ [periplasm] + Propionate (n-C3:0) [periplasm] → H+ [cytosol] + Propionate (n-C3:0) [cytosol]
   Genes: SEED_fig_6666666_304726_peg_4619

126. Na+/Propionate symporter (periplasm)
   Sodium [periplasm] + Propionate (n-C3:0) [periplasm] → Sodium [cytosol] + Propionate (n-C3:0) [cytosol]
   Genes: SEED_fig_6666666_304726_peg_4619

127. L-proline transport via ABC system (periplasm)
   ATP [cytosol] + H2O [cytosol] + L-Proline [periplasm] → ADP [cytosol] + H+ [cytosol] + Phosphate [cytosol] + L-Proline [cytosol]
   Genes: SEED_fig_6666666_304726_peg_2247 or SEED_fig_6666666_304726_peg_3853

128. L-proline reversible transport via proton symport (periplasm)
   H+ [periplasm] + L-Proline [periplasm] ⇌ H+ [cytosol] + L-Proline [cytosol]

129. L-Prolinylglycine (Pro-Gly) transport via ABC system (periplasm)
   ATP [cytosol] + H2O [cytosol] + L-Prolinylglycine [periplasm] → ADP [cytosol] + H+ [cytosol] + Phosphate [cytosol] + L-Prolinylglycine [cytosol]
   Genes: SEED_fig_6666666_304726_peg_3604 and SEED_fig_6666666_304726_peg_3606 and SEED_fig_6666666_304726_peg_3607 and SEED_fig_6666666_304726_peg_3608

130. Putrescine transport via ABC system (periplasm), EC 3.6.3.31
   ATP [cytosol] + H2O [cytosol] + Putrescine [periplasm] → ADP [cytosol] + H+ [cytosol] + Phosphate [cytosol] + Putrescine [cytosol]
   Genes: SEED_fig_6666666_304726_peg_3472 or SEED_fig_6666666_304726_peg_3761 or SEED_fig_6666666_304726_peg_4048 or SEED_fig_6666666_304726_peg_4953 or SEED_fig_6666666_304726_peg_5008

131. P XYLtpp
   P-methyltoluene [periplasm] ⇌ P-methyltoluene [cytosol]

132. Pyruvate transport via sodium symport
   Sodium [periplasm] + Pyruvate [periplasm] → Sodium [cytosol] + Pyruvate [cytosol]
   Genes: SEED_fig_6666666_304726_peg_4619

133. D-ribose transport via ABC system (periplasm), EC 3.6.3.17
   ATP [cytosol] + H2O [cytosol] + D-Ribose [periplasm] → ADP [cytosol] + H+ [cytosol] + Phosphate [cytosol] + D-Ribose [cytosol]
   Genes: SEED_fig_6666666_304726_peg_1376 or SEED_fig_6666666_304726_peg_1378 or SEED_fig_6666666_304726_peg_2015 or SEED_fig_6666666_304726_peg_266 or SEED_fig_6666666_304726_peg_5008 or (SEED_fig_6666666_304726_peg_1376 and SEED_fig_6666666_304726_peg_1378) or (SEED_fig_6666666_304726_peg_1377 and SEED_fig_6666666_304726_peg_2015) or (SEED_fig_6666666_304726_peg_266 and SEED_fig_6666666_304726_peg_359)

134. Salmochelin S4 transport via ABC system periplasm
   ATP [cytosol] + H2O [cytosol] + Salmochelin-S4 [cytosol] → ADP [cytosol] + H+ [cytosol] + Phosphate [cytosol] + Salmochelin-S4 [periplasm]

135. Salmochelin SX facilitated transport periplasm
   Salmochelin-SX [periplasm] ⇌ Salmochelin-SX [cytosol]

136. Salicin transport via PEPPyr  periplasm
   Phosphoenolpyruvate [cytosol] + Salicin [periplasm] → Pyruvate [cytosol] + Salicin 6-phosphate [cytosol]
   Genes: SEED_fig_6666666_304726_peg_2394

137. L-serine reversible transport via proton symport (periplasm)
   H+ [periplasm] + L-Serine [periplasm] ⇌ H+ [cytosol] + L-Serine [cytosol]

138. L-serine via sodium symport (periplasm)
   Sodium [periplasm] + L-Serine [periplasm] → Sodium [cytosol] + L-Serine [cytosol]
   Genes: SEED_fig_6666666_304726_peg_8

139. Sulfite transport via ABC system (periplasm)
   ATP [cytosol] + H2O [cytosol] + Sulfite [periplasm] → ADP [cytosol] + H+ [cytosol] + Phosphate [cytosol] + Sulfite [cytosol]
   Genes: SEED_fig_6666666_304726_peg_2247

140. Spermidine transport via ABC system (periplasm), EC 3.6.3.31
   ATP [cytosol] + H2O [cytosol] + Spermidine [periplasm] → ADP [cytosol] + H+ [cytosol] + Phosphate [cytosol] + Spermidine [cytosol]
   Genes: SEED_fig_6666666_304726_peg_3472 or SEED_fig_6666666_304726_peg_3761

141. Sucrose transport via PEP:Pyr  (periplasm)
   Phosphoenolpyruvate [cytosol] + Sucrose [periplasm] → Pyruvate [cytosol] + Sucrose 6-phosphate [cytosol]
   Genes: SEED_fig_6666666_304726_peg_4377 and SEED_fig_6666666_304726_peg_4665

142. Taurine transport via ABC system (periplasm), EC 3.6.3.36
   ATP [cytosol] + H2O [cytosol] + Taurine [periplasm] → ADP [cytosol] + H+ [cytosol] + Phosphate [cytosol] + Taurine [cytosol]

143. Thymidine transport in via proton symport (periplasm)
   H+ [periplasm] + Thymidine [periplasm] ⇌ H+ [cytosol] + Thymidine [cytosol]

144. Toluene transport via diffusion
   Toluene [periplasm] ⇌ Toluene [cytosol]

145. Trehalose transport via PEP:Pyr PTS (periplasm), EC 2.7.1.69
   Phosphoenolpyruvate [cytosol] + Trehalose [periplasm] → Pyruvate [cytosol] + Alpha,alpha'-Trehalose 6-phosphate [cytosol]
   Genes: SEED_fig_6666666_304726_peg_4377 or (SEED_fig_6666666_304726_peg_4377 and SEED_fig_6666666_304726_peg_4665)

146. L-tyrosine reversible transport via proton symport (periplasm)
   H+ [periplasm] + L-Tyrosine [periplasm] ⇌ H+ [cytosol] + L-Tyrosine [cytosol]
   Genes: SEED_fig_6666666_304726_peg_4611

147. L-valine transport via ABC system (periplasm)
   ATP [cytosol] + H2O [cytosol] + L-Valine [periplasm] → ADP [cytosol] + H+ [cytosol] + Phosphate [cytosol] + L-Valine [cytosol]
   Genes: SEED_fig_6666666_304726_peg_3761 or SEED_fig_6666666_304726_peg_3853

148. L-valine reversible transport via proton symport (periplasm)
   H+ [periplasm] + L-Valine [periplasm] ⇌ H+ [cytosol] + L-Valine [cytosol]
   Genes: SEED_fig_6666666_304726_peg_113

149. Zinc transport out via antiport (periplasm)
   Zinc [cytosol] + H+ [periplasm] + Potassium [periplasm] → H+ [cytosol] + Potassium [cytosol] + Zinc [periplasm]
   Genes: SEED_fig_6666666_304726_peg_1594 or (SEED_fig_6666666_304726_peg_4738 and SEED_fig_6666666_304726_peg_960 and SEED_fig_6666666_304726_peg_961)

150. L-arginine transport via ABC system (periplasm), EC 3.6.3.21
   ATP [cytosol] + H2O [cytosol] + L-Arginine [periplasm] → ADP [cytosol] + L-Arginine [cytosol] + H+ [cytosol] + Phosphate [cytosol]
   Genes: SEED_fig_6666666_304726_peg_3492 or SEED_fig_6666666_304726_peg_3853 or (SEED_fig_6666666_304726_peg_3853 and SEED_fig_6666666_304726_peg_4160) or (SEED_fig_6666666_304726_peg_3858 and SEED_fig_6666666_304726_peg_4048)

151. Arginine/agmatine antiport (periplasm)
   Agmatine [cytosol] + L-Arginine [periplasm] ⇌ L-Arginine [cytosol] + Agmatine [periplasm]
   Genes: SEED_fig_6666666_304726_peg_3172

152. L-arginine transport out via proton antiport (cytoplasm to periplasm)
   L-Arginine [cytosol] + H+ [periplasm] → H+ [cytosol] + L-Arginine [periplasm]
   Genes: SEED_fig_6666666_304726_peg_222

153. Chromate transport via ABC system (periplasm)
   ATP [cytosol] + H2O [cytosol] + Chromate [periplasm] → ADP [cytosol] + H+ [cytosol] + Phosphate [cytosol] + Chromate [cytosol]
   Genes: SEED_fig_6666666_304726_peg_2247

154. Chromate transport out via proton antiport (cytoplasm to periplasm)
   H+ [periplasm] + Chromate [cytosol] → H+ [cytosol] + Chromate [periplasm]
   Genes: SEED_fig_6666666_304726_peg_4054

155. L-cysteine uptake via ABC system (periplasm), EC 3.6.3.21
   ATP [cytosol] + H2O [cytosol] + L-Cysteine [periplasm] → ADP [cytosol] + L-Cysteine [cytosol] + H+ [cytosol] + Phosphate [cytosol]
   Genes: SEED_fig_6666666_304726_peg_3853 and SEED_fig_6666666_304726_peg_4011

156. L-cysteine export via facilitated transport
   L-Cysteine [cytosol] → L-Cysteine [periplasm]
   Genes: SEED_fig_6666666_304726_peg_3157 or SEED_fig_6666666_304726_peg_347

157. D-arabinose transport via ABC system (periplasm)
   ATP [cytosol] + H2O [cytosol] + D Arabinose [periplasm] → ADP [cytosol] + H+ [cytosol] + Phosphate [cytosol] + D Arabinose [cytosol]
   Genes: SEED_fig_6666666_304726_peg_1083

158. D-arabinose transport via proton antiport (periplasm)
   H+ [periplasm] + D Arabinose [cytosol] → H+ [cytosol] + D Arabinose [periplasm]
   Genes: SEED_fig_6666666_304726_peg_3205

159. D-arabinose transport via proton symport (periplasm)
   H+ [periplasm] + D Arabinose [periplasm] → H+ [cytosol] + D Arabinose [cytosol]
   Genes: SEED_fig_6666666_304726_peg_4639

160. Iron (II) transport via ABC system (GTP) (periplasm)
   GTP [cytosol] + H2O [cytosol] + Fe2+ [periplasm] → Fe2+ [cytosol] + GDP [cytosol] + H+ [cytosol] + Phosphate [cytosol]
   Genes: SEED_fig_6666666_304726_peg_4441

161. Iron(II) transport out via antiport (periplasm)
   Fe2+ [cytosol] + H+ [periplasm] + Potassium [periplasm] → H+ [cytosol] + Potassium [cytosol] + Fe2+ [periplasm]
   Genes: SEED_fig_6666666_304726_peg_1594 or (SEED_fig_6666666_304726_peg_4738 and SEED_fig_6666666_304726_peg_960 and SEED_fig_6666666_304726_peg_961)

162. Glutathione export via ABC system (cytoplasm to periplasm)
   ATP [cytosol] + Reduced glutathione [cytosol] + H2O [cytosol] → ADP [cytosol] + H+ [cytosol] + Phosphate [cytosol] + Reduced glutathione [periplasm]

163. Reduced glutathione via ABC system (periplasm)
   ATP [cytosol] + H2O [cytosol] + Reduced glutathione [periplasm] → ADP [cytosol] + Reduced glutathione [cytosol] + H+ [cytosol] + Phosphate [cytosol]
   Genes: SEED_fig_6666666_304726_peg_3604

164. Indole transport via proton symport, irreversible (periplasm)
   H+ [cytosol] + Indole [cytosol] → H+ [periplasm] + Indole [periplasm]
   Genes: SEED_fig_6666666_304726_peg_2612 or SEED_fig_6666666_304726_peg_4305 or (SEED_fig_6666666_304726_peg_248 and SEED_fig_6666666_304726_peg_4305) or (SEED_fig_6666666_304726_peg_2612 and SEED_fig_6666666_304726_peg_2613) or (SEED_fig_6666666_304726_peg_2613 and SEED_fig_6666666_304726_peg_4305) or (SEED_fig_6666666_304726_peg_248 and SEED_fig_6666666_304726_peg_2613 and SEED_fig_6666666_304726_peg_4305)

165. Indole transport via proton symport, reversible (periplasm)
   H+ [periplasm] + Indole [periplasm] ⇌ H+ [cytosol] + Indole [cytosol]

166. L-lysine transport via ABC system (periplasm), EC 3.6.3.21
   ATP [cytosol] + H2O [cytosol] + L-Lysine [periplasm] → ADP [cytosol] + H+ [cytosol] + L-Lysine [cytosol] + Phosphate [cytosol]
   Genes: SEED_fig_6666666_304726_peg_3492 or SEED_fig_6666666_304726_peg_3853 or (SEED_fig_6666666_304726_peg_289 and SEED_fig_6666666_304726_peg_426) or (SEED_fig_6666666_304726_peg_3853 and SEED_fig_6666666_304726_peg_4160) or (SEED_fig_6666666_304726_peg_3858 and SEED_fig_6666666_304726_peg_4048)

167. L-lysine transport out via proton antiport (cytoplasm to periplasm)
   L-Lysine [cytosol] + H+ [periplasm] → H+ [cytosol] + L-Lysine [periplasm]
   Genes: SEED_fig_6666666_304726_peg_222 or SEED_fig_6666666_304726_peg_4300

168. L-threonine transport via ABC system (periplasm)
   ATP [cytosol] + H2O [cytosol] + L-Threonine [periplasm] → ADP [cytosol] + H+ [cytosol] + Phosphate [cytosol] + L-Threonine [cytosol]
   Genes: SEED_fig_6666666_304726_peg_3761

169. L-threonine efflux transport via proton antiport (periplasm)
   L-Threonine [cytosol] + H+ [periplasm] → H+ [cytosol] + L-Threonine [periplasm]
   Genes: SEED_fig_6666666_304726_peg_4238 or SEED_fig_6666666_304726_peg_819

170. L-threonine  via sodium symport (periplasm)
   Sodium [periplasm] + L-Threonine [periplasm] → Sodium [cytosol] + L-Threonine [cytosol]
   Genes: SEED_fig_6666666_304726_peg_8